One subsystem of Gut microbiome atlas model msp_0150c, a genome-scale metabolic model of [Clostridium] methylpentosum (metagenomic species pangenome msp_0150c): 13 reactions.
The model file names no subsystems; reactions are grouped by the subsystem or pathway that their identifiers have in BiGG, VMH, KEGG or MetaCyc, so a group may be only a fragment of its pathway.

1. ATP:pyruvate,orthophosphate phosphotransferase, EC 2.7.9.1
   PPi + AMP + Phosphoenolpyruvate -> ATP + Phosphate + Pyruvate + H+  (cytosol)

2. Acetyl-CoA:formate C-acetyltransferase, EC 2.3.1.54
   CoA + Pyruvate -> Acetyl-CoA + Formate  (cytosol)

3. (S)-Malate:NADP+ oxidoreductase(oxaloacetate-decarboxylating), EC 1.1.1.38, 1.1.1.39, 1.1.1.40, 4.1.1.3
   NAD + L-Malate <-> NADH + CO2 + Pyruvate  (cytosol)

4. (S)-Malate:NADP+ oxidoreductase(oxaloacetate-decarboxylating), EC 1.1.1.38, 1.1.1.39, 1.1.1.40, 4.1.1.3
   NADP + L-Malate <-> NADPH + CO2 + Pyruvate  (cytosol)

5. (R)-Lactate:NAD+ oxidoreductase, EC 1.1.1.28
   NADH + Pyruvate + H+ -> NAD + D-Lactate  (cytosol)

6. Acetyl adenylate:CoA ligase (AMP-forming), EC 6.2.1.1
   CoA + Acetyl adenylate -> AMP + Acetyl-CoA  (cytosol)

7. Acetate:CoA ligase (AMP-forming), EC 6.2.1.1
   PPi + Acetyl adenylate -> ATP + Acetate + H+  (cytosol)

8. Acetyl phosphate phosphohydrolase, EC 3.6.1.7
   H2O + Acetylphosphate -> Phosphate + Acetate + 2 H+  (cytosol)

9. Orthophosphate:oxaloacetate carboxyl-lyase (phosphorylating), EC 4.1.1.31
   H2O + CO2 + Phosphoenolpyruvate -> Phosphate + Oxaloacetate + 2 H+  (cytosol)

10. Oxaloacetate carboxy-lyase, EC 4.1.1.3
   Oxaloacetate + H+ -> CO2 + Pyruvate  (cytosol)

11. S-(2-Hydroxyacyl)glutathione hydrolase, EC 3.1.2.6
   H2O + (R)-S-Lactoylglutathione -> GSH + H+ + D-Lactate  (cytosol)

12. NTP:pyruvate O2-phosphotransferase, EC 2.7.1.40
   Phosphoenolpyruvate + NDP -> Pyruvate + NTP  (cytosol)

13. (R)-S-Lactoylglutathione methylglyoxal-lyase (isomerizing), EC 4.4.1.5
   (R)-S-Lactoylglutathione -> GSH + 2-Oxopropanal  (cytosol)

Subsystem: Pyruvate metabolism